De Novo Triacylglycerol Biosynthesis TG(a-25:0/12:0/i-24:0) (SMP0103376, PW104416)

Organism: Mus musculus
Category: Metabolic

Summary
A triglyceride (TG, triacylglycerol, TAG, or triacylglyceride) is an ester derived from glycerol and three fatty acids. Triglycerides are the main constituents of body fat in humans and other animals, as well as vegetable fat. They are also present in the blood to enable the bidirectional transference of adipose fat and blood glucose from the liver, and are a major component of human skin oils (Wikipedia). De novo biosynthesis of triglycerides is also known as the phosphatidic acid pathway, and it is mainly associated with the liver and adipose tissue. All membrane-localized enzymes are coloured dark green in the image. First, dihydroxyacetone phosphate (or glycerone phosphate) from glycolysis is used by the cytosolic enzyme glycerol-3-phosphate dehydrogenase [NAD(+)] to synthesize sn-glycerol 3-phosphate. Second, the mitochondrial outer membrane enzyme glycerol-3-phosphate acyltransferase esterifies an acyl-group to the sn-1 position of sn-glycerol 3-phosphate to form 1-acyl-sn-glycerol 3-phosphate (lysophosphatidic acid or LPA). The next three steps are localized to the endoplasmic reticulum membrane. The enzyme 1-acyl-sn-glycerol-3-phosphate acyltransferase converts LPA into phosphatidic acid (1,2-diacyl-sn-glycerol 3-phosphate) by esterifying an acyl-group to the sn-2 position of the glycerol backbone. Next, magnesium-dependent phosphatidate phosphatase catalyzes the conversion of phosphatidic acid into diacylglycerol. Last, the enzyme diacylglycerol O-acyltransferase synthesizes triacylglycerol from diacylglycerol and a fatty acyl-CoA.

Reactions
1. NADH + Dihydroxyacetone phosphate + Hydrogen Ion => NAD + Glycerol 3-phosphate; enzyme: Glycerol-3-phosphate dehydrogenase [NAD(+)], cytoplasmic (Gpd1)
2. Anteisopentacosanoyl-CoA + Glycerol 3-phosphate => Coenzyme A + LPA(a-25:0/0:0); enzyme: Glycerol-3-phosphate acyltransferase 1, mitochondrial (Gpam)
3. Transport: LPA(a-25:0/0:0) [Mitochondrial Outer Membrane] => LPA(a-25:0/0:0) [Endoplasmic Reticulum Membrane]
4. LPA(a-25:0/0:0) + Lauroyl-CoA => Coenzyme A + PA(a-25:0/12:0); enzyme: 1-acyl-sn-glycerol-3-phosphate acyltransferase beta (Agpat2)
5. Water + PA(a-25:0/12:0) => Phosphate + DG(a-25:0/12:0/0:0); enzyme: Phosphatidate phosphatase LPIN1 (Lpin1)
6. Isotetracosanoyl-CoA + DG(a-25:0/12:0/0:0) => Coenzyme A + TG(a-25:0/12:0/i-24:0); enzyme: Diacylglycerol O-acyltransferase 1 (Dgat1)

Linked pathways
Glycolysis via Dihydroxyacetone phosphate

Proteins
Diacylglycerol O-acyltransferase 1 (Dgat1, Q9Z2A7); Glycerol-3-phosphate acyltransferase 1, mitochondrial (Gpam, Q61586); Phosphatidate phosphatase LPIN1 (Lpin1, Q91ZP3); 1-acyl-sn-glycerol-3-phosphate acyltransferase beta (Agpat2, Q8K3K7); Glycerol-3-phosphate dehydrogenase [NAD(+)], cytoplasmic (Gpd1, P13707)

Metabolites
Anteisopentacosanoyl-CoA; Coenzyme A; DG(a-25:0/12:0/0:0); Dihydroxyacetone phosphate; Glycerol 3-phosphate; Hydrogen Ion; Isotetracosanoyl-CoA; LPA(a-25:0/0:0); Lauroyl-CoA; NAD; NADH; PA(a-25:0/12:0); Phosphate; TG(a-25:0/12:0/i-24:0); Water